Unassigned in Streptococcus mutans U2A
Subsystem of AGORA2 Streptococcus mutans U2A, a genome-scale metabolic model of Streptococcus mutans U2A, version 2.01. It holds 4 reactions and 9 genes.

1. Oxaloacetate Decarboxylase, EC 1.1.1.38, 1.1.1.40, 4.1.1.-, 4.1.1.3
   proton + Oxaloacetate => Carbon dioxide + Pyruvate  (cytosol)
   Genes: SMU86_RS00770 or SMU86_RS00735 or SMU86_RS00740 or (WP_050557198.1 or SMU86_RS04755)

2. ATP:(R)-Glycerate 3-Phosphotransferase Ec:2.7.1.31
   ATP + D-glycerate => 3-Phospho-D-glycerate + ADP + proton  (cytosol)
   Genes: (WP_002270046.1 or SMU86_RS00305) or SMU86_RS04680

3. Isocitrate:NADP+ Oxidoreductase (Decarboxylating) Ec:1.1.1.42
   Isocitrate + Nicotinamide adenine dinucleotide phosphate <=> oxalatosuccinate(3-) + proton + Nicotinamide adenine dinucleotide phosphate - reduced  (cytosol)
   Genes: SMU86_RS01855

4. Oxalosuccinate:NADP+ Oxidoreductase (Decarboxylating) Ec:1.1.1.42
   oxalatosuccinate(3-) + proton => 2-Oxoglutarate + Carbon dioxide  (cytosol)
   Genes: SMU86_RS01855

Genes: SMU86_RS00770, SMU86_RS00735, SMU86_RS00740, WP_050557198.1, SMU86_RS04755, SMU86_RS01855, WP_002270046.1, SMU86_RS00305, SMU86_RS04680